Model Exported from COBRA Toolbox (hongzhonglu/yeast_GEM_multi_omics_analysis): Fatty acid ester pathway
Organism: Saccharomyces cerevisiae S288C
15 reactions and 19 genes.

reaction | equation | compartment | EC | gene rule | PMID
pyruvate decarboxylase (aldedyde-forming) | 2-oxobutanoate + H+ => CO2 + propanal | cytoplasm | - | PDC6 or PDC1 or PDC5 | -
aldehyde dehydrogenase (1-propanol, NAD) | H+ + NADH + propanal => NAD + propanol | cytoplasm | - | ADH5 or SFA1 or ADH1 | -
aldehyde dehydrogenase (1-propanol, NADP) | H+ + NADPH + propanal => NADP(+) + propanol | cytoplasm | - | ADH7 or YPR1 or ADH6 | -
aldehyde dehydrogenase | H2O + NAD + propanal <=> H+ + NADH + propionate | cytoplasm | - | ALD2 or ALD3 or ALD4 | -
aldehyde dehydrogenase (1-propanol, NAD) | H+ + NADH + propanal => NAD + propanol | cytoplasm | - | ADH4 or ADH3 | -
aldehyde dehydrogenase (methionol, NAD) | H+ + NADH + methional => NAD + methionol | cytoplasm | - | ADH5 or SFA1 or ADH1 | -
aldehyde dehydrogenase (methionol, NAD) | H+ + NADH + methional => NAD + methionol | cytoplasm | - | ADH4 or ADH3 | -
aldehyde dehydrogenase (methionol, NADP) | H+ + NADPH + methional => NADP(+) + methionol | cytoplasm | - | ADH7 or YPR1 or ADH6 | -
pyruvate decarboxylase (hydroxy-phenyl) | 3-(4-hydroxyphenyl)pyruvate + H+ => CO2 + (4-hydroxyphenyl)acetaldehyde | cytoplasm | - | PDC6 or PDC1 or PDC5 | -
aldehyde dehydrogenase (tyrosol, NAD) | H+ + NADH + (4-hydroxyphenyl)acetaldehyde => NAD + tyrosol | cytoplasm | - | ADH5 or SFA1 or ADH1 | -
aldehyde dehydrogenase (tyrosol, NADP) | H+ + NADPH + (4-hydroxyphenyl)acetaldehyde => NADP(+) + tyrosol | cytoplasm | - | ADH7 or YPR1 or ADH6 | -
aldehyde dehydrogenase (tyrosol, NAD) | H+ + NADH + (4-hydroxyphenyl)acetaldehyde => NAD + tyrosol | cytoplasm | - | ADH4 or ADH3 | -
short-chain-fatty-acid-CoA ligase (propionate) | ATP + CoA + propionate <=> AMP + diphosphate + propionyl-CoA | cytoplasm | - | FAA1 or FAA2 or FAA3 or FAA4 | -
isobutyraldehyde dehydrogenase, c | H2O + isobutyraldehyde + NAD <=> 2 H+ + NADH + isobutyrate | cytoplasm | - | ALD4 or ALD6 | -
2-methylbutanal dehydrogenase, c | 2-methylbutanal + H2O + NAD <=> 2 H+ + NADH + 2-methylbutyrate | cytoplasm | - | ALD4 or ALD6 | -